16bestgem Ectocarpus sp6 SP: chorismate biosynthesis from 3-dehydroquinate
Organism: Ectocarpus
5 reactions and 6 genes.

- 3-dehydroquinate <-> H2O + 3-dehydroshikimate in the cytosol. 3-Dehydroquinate hydro-lyase, encoded by (Ecto_sp6_S_contig110_1455_1) or (Ecto_sp6_S_contig35_10449_1) or (Ecto_sp6_S_contig48_12919_1).
- H+ + 3-dehydroshikimate + NADPH -> shikimate + NADP+ in the cytosol. Shikimate:NADP+ 5-oxidoreductase, encoded by Ecto_sp6_S_contig35_10449_1.
- shikimate + ATP -> H+ + shikimate 3-phosphate + ADP in the cytosol. ATP:shikimate 3-phosphotransferase, encoded by (Ecto_sp6_S_contig35_10410_1) or (Ecto_sp6_S_contig35_10449_1).
- shikimate 3-phosphate + phosphoenolpyruvate <-> phosphate + 5-enolpyruvoyl-shikimate 3-phosphate in the cytosol. Phosphoenolpyruvate:3-phosphoshikimate, encoded by (Ecto_sp6_S_contig119_1898_1) or (Ecto_sp6_S_contig35_10449_1).
- 5-enolpyruvoyl-shikimate 3-phosphate -> chorismate + phosphate in the cytosol. 5-O-(1-Carboxyvinyl)-3-phosphoshikimate phosphate-lyase, encoded by Ecto_sp6_S_contig76_16705_1.